Central Metabolism in an organism or community that the file does not name
Subsystem of GCF_020709465.1 (pascalaldo/bigg_models_data), a genome-scale metabolic model of an organism or community that the file does not name. It holds 5 reactions and 4 genes.
The model file names no subsystems; reactions are grouped by the subsystem or pathway that their identifiers have in BiGG, VMH, KEGG or MetaCyc, so a group may be only a fragment of its pathway.

1. 1,3-propanediol dehydrogenase, EC 1.1.1.202
   3-Hydroxypropanal + H+ + NADH <-> 1,3-Propanediol + NAD+  (cytosol)
   Genes: CLOINNGCF_020709465_19160
   Rhea 23188, 23189; KEGG R03119; MetaNetX MNXR94691

2. Inositol 2-dehydrogenase, EC 1.1.1.18
   Myo-Inositol + NAD+ -> 2-Inosose + H+ + NADH  (cytosol)
   Genes: CLOINNGCF_020709465_05115
   Rhea 16949, 16950; KEGG R01183; MetaNetX MNXR100842

3. 3-oxoacid CoA-transferase (Succinyl-CoA: acetoacetate), EC 2.8.3.5
   Acetoacetate + Succinyl-CoA <-> Acetoacetyl-CoA + Succinate  (cytosol)
   Rhea 25480, 25481; KEGG R00410; MetaNetX MNXR102148

4. Fumarate reductase / succinate dehydrogenase (irreversible) (periplasmic, membrane potential dissipating)
   2 H+ [periplasm] + Menaquinone 8 [cytosol] + Succinate [cytosol] -> Fumarate [cytosol] + 2 H+ [cytosol] + Menaquinol 8 [cytosol]
   Genes: CLOINNGCF_020709465_13170
   MetaNetX MNXR99638

5. Pyruvate,phosphate dikinase., EC 2.7.9.1
   ATP + Phosphate + Pyruvate -> AMP + H+ + Phosphoenolpyruvate + Diphosphate  (cytosol)
   Genes: CLOINNGCF_020709465_15355
   Rhea 10756, 10757; KEGG R00206; MetaNetX MNXR103107

Genes: CLOINNGCF_020709465_19160, CLOINNGCF_020709465_13170, CLOINNGCF_020709465_05115, CLOINNGCF_020709465_15355